# Ascorbate and aldarate metabolism - Rhodococcus sp. 11-3
KEGG pathway rhou00053
Organism: Rhodococcus sp. 11-3 (Prokaryotes > Bacteria > Actinomycetota > Rhodococcus)
Derived from the reference map by orthology, which does not show that the pathway is active here.
Only part of this genome's gene assignments is listed here.
Class: Metabolism > Carbohydrate metabolism

[Reactions]
D-Glucuronolactone <=> D-Glucarate. D-Glucuronolactone + NAD+ + 2 H2O <=> D-Glucarate + NADH + H+ (R02957, EC 1.2.1.3). Catalysed by aldehyde dehydrogenase (NAD+): KZJ41_15465.
2,5-Dioxopentanoate <=> 2-Oxoglutarate. 2,5-Dioxopentanoate + NADP+ + H2O <=> 2-Oxoglutarate + NADPH + H+ (R00264, EC 1.2.1.3). Catalysed by aldehyde dehydrogenase (NAD+): KZJ41_15465.
